GCA_001729785.1 (dienerlab/2026_strain_course): pyruvate fermentation to acetone
Organism: an organism or community that the file does not name
21 reactions and 4 genes.

- CoA + 3-Oxoadipyl-CoA -> Acetyl-CoA + Succinyl-CoA in the cytosol. Succinyl-CoA:acetyl-CoA C-acyltransferase (EC 2.3.1.16, 2.3.1.9), encoded by CP017183_1_2038 or CP017183_1_3019 or CP017183_1_3497 or CP017183_1_4116.
- 2 Acetyl-CoA <-> CoA + Acetoacetyl-CoA in the cytosol. Acetyl-CoA:acetyl-CoA C-acetyltransferase (EC 2.3.1.16, 2.3.1.9), encoded by CP017183_1_2038 or CP017183_1_3019 or CP017183_1_3497 or CP017183_1_4116.
- Acetyl-CoA + Propionyl-CoA <-> CoA + 2-Methylacetoacetyl-CoA in the cytosol. acetyl-CoA:propanoyl-CoA 2-C-acetyltransferase (EC 2.3.1.16, 2.3.1.9), encoded by CP017183_1_2038 or CP017183_1_3019 or CP017183_1_3497 or CP017183_1_4116.
- Acetyl-CoA + Butyryl-CoA <-> CoA + 3-Oxohexanoyl-CoA in the cytosol. butanoyl-CoA:acetyl-CoA C-butanoyltransferase (EC 2.3.1.16, 2.3.1.9), encoded by CP017183_1_2038 or CP017183_1_3019 or CP017183_1_3497 or CP017183_1_4116.
- Acetyl-CoA + Octanoyl-CoA <-> CoA + 3-Oxodecanoyl-CoA in the cytosol. Octanoyl-CoA:acetyl-CoA C-acyltransferase (EC 2.3.1.16, 2.3.1.9), encoded by CP017183_1_2038 or CP017183_1_3019 or CP017183_1_3497 or CP017183_1_4116.
- Acetyl-CoA + Myristoyl-CoA <-> CoA + 3-Oxopalmitoyl-CoA in the cytosol. myristoyl-CoA:acetylCoA C-myristoyltransferase (EC 2.3.1.16, 2.3.1.9), encoded by CP017183_1_2038 or CP017183_1_3019 or CP017183_1_3497 or CP017183_1_4116.
- Acetyl-CoA + Decanoyl-CoA <-> CoA + 3-Oxododecanoyl-CoA in the cytosol. Decanoyl-CoA:acetyl-CoA C-acyltransferase (EC 2.3.1.16, 2.3.1.9), encoded by CP017183_1_2038 or CP017183_1_3019 or CP017183_1_3497 or CP017183_1_4116.
- Acetyl-CoA + Hexanoyl-CoA <-> CoA + 3-Oxooctanoyl-CoA in the cytosol. Hexanoyl-CoA:acetyl-CoA C-acyltransferase (EC 2.3.1.16, 2.3.1.9), encoded by CP017183_1_2038 or CP017183_1_3019 or CP017183_1_3497 or CP017183_1_4116.
- CoA + Benzoyl acetyl-CoA <-> H+ + Acetyl-CoA + Benzoyl-CoA in the cytosol. rxn03796 (EC 2.3.1.16, 2.3.1.9), encoded by CP017183_1_2038 or CP017183_1_3019 or CP017183_1_3497 or CP017183_1_4116.
- Acetyl-CoA + Acyl-CoA <-> CoA + 3-Oxoacyl-CoA in the cytosol. Acyl-CoA:acetyl-CoA C-acyltransferase (EC 2.3.1.16, 2.3.1.9), encoded by CP017183_1_2038 or CP017183_1_3019 or CP017183_1_3497 or CP017183_1_4116.
- H+ + CO2 + Acetyl-CoA + 2 Reducedferredoxin <-> Pyruvate + CoA + 2 Oxidizedferredoxin in the cytosol. pyruvate ferredoxin oxidoreductase (EC 1.2.7.1), no gene assigned.
- Acetyl-CoA + Lauroyl-CoA <-> CoA + 3-Oxotetradecanoyl-CoA in the cytosol. Lauroyl-CoA:acetyl-CoA C-acyltransferase (EC 2.3.1.16, 2.3.1.9), encoded by CP017183_1_2038 or CP017183_1_3019 or CP017183_1_3497 or CP017183_1_4116.
- Acetyl-CoA + OPC6-CoA <-> CoA + 3-Oxo-OPC8-CoA in the cytosol. rxn07681 (EC 2.3.1.16, 2.3.1.9), encoded by CP017183_1_2038 or CP017183_1_3019 or CP017183_1_3497 or CP017183_1_4116.
- Acetyl-CoA + OPC4-CoA <-> CoA + 3-Oxo-OPC6-CoA in the cytosol. rxn07685 (EC 2.3.1.16, 2.3.1.9), encoded by CP017183_1_2038 or CP017183_1_3019 or CP017183_1_3497 or CP017183_1_4116.
- Acetyl-CoA + (+)-7-Isojasmonic acid CoA <-> CoA + 3-Oxo-OPC4-CoA in the cytosol. rxn07689 (EC 2.3.1.16, 2.3.1.9), encoded by CP017183_1_2038 or CP017183_1_3019 or CP017183_1_3497 or CP017183_1_4116.
- Acetyl-CoA + (4Z,7Z,10Z,13Z,16Z,19Z)-Docosahexaenoyl-CoA <-> CoA + (6Z,9Z,12Z,15Z,18Z,21Z)-3-Oxotetracosahexa-6,9,12,15,18,21-enoyl-CoA in the cytosol. rxn07727 (EC 2.3.1.16, 2.3.1.9), encoded by CP017183_1_2038 or CP017183_1_3019 or CP017183_1_3497 or CP017183_1_4116.
- Acetyl-CoA + (4Z,7Z,10Z,13Z,16Z)-Docosapentaenoyl-CoA <-> CoA + (6Z,9Z,12Z,15Z,18Z)-3-Oxotetracosapenta-6,9,12,15,18-enoyl-CoA in the cytosol. rxn07743 (EC 2.3.1.16, 2.3.1.9), encoded by CP017183_1_2038 or CP017183_1_3019 or CP017183_1_3497 or CP017183_1_4116.
- CoA + 7-Methyl-3-oxo-6-octenoyl-CoA <-> Acetyl-CoA + 5-Methylhex-4-enoyl-CoA in the cytosol. 7-methyl-3-oxo-6-octenoyl-CoA:acetyl-CoA C-acyltransferase (EC 2.3.1.16, 2.3.1.9), encoded by CP017183_1_2038 or CP017183_1_3019 or CP017183_1_3497 or CP017183_1_4116.
- CoA + 5-Methyl-3-oxo-4-hexenoyl-CoA <-> H+ + Acetyl-CoA + Dimethylacryloyl-CoA in the cytosol. 3-methylcrotonyl-CoA:acetyl-CoA C-acyltransferase (EC 2.3.1.16, 2.3.1.9), encoded by CP017183_1_2038 or CP017183_1_3019 or CP017183_1_3497 or CP017183_1_4116.
- CoA + 3alpha,7alpha-Dihydroxy-5beta-24-oxocholestanoyl-CoA -> Propionyl-CoA + Chenodeoxyglycocholoyl-CoA in the cytosol. acetyl-CoA C-acyltransferase, putative / 3-ketoacyl-CoA thiolase, putative (EC 2.3.1.16, 2.3.1.9), encoded by CP017183_1_2038 or CP017183_1_3019 or CP017183_1_3497 or CP017183_1_4116.
- CoA + 3-Oxostearoyl-CoA -> H+ + Acetyl-CoA + Palmitoyl-CoA in the cytosol. 3-ketoacyl-CoA thiolase (EC 2.3.1.16, 2.3.1.9), encoded by CP017183_1_2038 or CP017183_1_3019 or CP017183_1_3497 or CP017183_1_4116.